Organism: Mus musculus
Category: Metabolic
Propagated by homology from PW040899

Steps:
1. NADH + Dihydroxyacetone phosphate + Hydrogen Ion => NAD + Glycerol 3-phosphate; enzyme: Glycerol-3-phosphate dehydrogenase [NAD(+)], cytoplasmic (Gpd1)
2. Isoeicosanoyl-CoA + Glycerol 3-phosphate => Coenzyme A + LPA(i-20:0/0:0); enzyme: Glycerol-3-phosphate acyltransferase 1, mitochondrial (Gpam)
3. Transport: LPA(i-20:0/0:0) [Mitochondrial Outer Membrane] => LPA(i-20:0/0:0) [Endoplasmic Reticulum Membrane]
4. LPA(i-20:0/0:0) + Palmityl-CoA => Coenzyme A + PA(i-20:0/16:0); enzyme: 1-acyl-sn-glycerol-3-phosphate acyltransferase beta (Agpat2)
5. PA(i-20:0/16:0) + Water => DG(i-20:0/16:0/0:0) + Phosphate; enzyme: Phosphatidate phosphatase LPIN1 (Lpin1)
6. Anteisotridecanoyl-CoA + DG(i-20:0/16:0/0:0) => Coenzyme A + TG(i-20:0/16:0/a-13:0); enzyme: Diacylglycerol O-acyltransferase 1 (Dgat1)

Linked pathways:
Glycolysis via Dihydroxyacetone phosphate

Proteins:
Diacylglycerol O-acyltransferase 1 (Dgat1, Q9Z2A7); Glycerol-3-phosphate acyltransferase 1, mitochondrial (Gpam, Q61586); Phosphatidate phosphatase LPIN1 (Lpin1, Q91ZP3); 1-acyl-sn-glycerol-3-phosphate acyltransferase beta (Agpat2, Q8K3K7); Glycerol-3-phosphate dehydrogenase [NAD(+)], cytoplasmic (Gpd1, P13707)

Metabolites:
Anteisotridecanoyl-CoA; Coenzyme A; DG(i-20:0/16:0/0:0); Dihydroxyacetone phosphate; Glycerol 3-phosphate; Hydrogen Ion; Isoeicosanoyl-CoA; LPA(i-20:0/0:0); NAD; NADH; PA(i-20:0/16:0); Palmityl-CoA; Phosphate; TG(i-20:0/16:0/a-13:0); Water

Summary:
A triglyceride (TG, triacylglycerol, TAG, or triacylglyceride) is an ester derived from glycerol and three fatty acids. Triglycerides are the main constituents of body fat in humans and other animals, as well as vegetable fat. They are also present in the blood to enable the bidirectional transference of adipose fat and blood glucose from the liver, and are a major component of human skin oils (Wikipedia). De novo biosynthesis of triglycerides is also known as the phosphatidic acid pathway, and it is mainly associated with the liver and adipose tissue. All membrane-localized enzymes are coloured dark green in the image. First, dihydroxyacetone phosphate (or glycerone phosphate) from glycolysis is used by the cytosolic enzyme glycerol-3-phosphate dehydrogenase [NAD(+)] to synthesize sn-glycerol 3-phosphate. Second, the mitochondrial outer membrane enzyme glycerol-3-phosphate acyltransferase esterifies an acyl-group to the sn-1 position of sn-glycerol 3-phosphate to form 1-acyl-sn-glycerol 3-phosphate (lysophosphatidic acid or LPA). The next three steps are localized to the endoplasmic reticulum membrane. The enzyme 1-acyl-sn-glycerol-3-phosphate acyltransferase converts LPA into phosphatidic acid (1,2-diacyl-sn-glycerol 3-phosphate) by esterifying an acyl-group to the sn-2 position of the glycerol backbone. Next, magnesium-dependent phosphatidate phosphatase catalyzes the conversion of phosphatidic acid into diacylglycerol. Last, the enzyme diacylglycerol O-acyltransferase synthesizes triacylglycerol from diacylglycerol and a fatty acyl-CoA.

References:
PMID 8944226

Pathway: De Novo Triacylglycerol Biosynthesis TG(i-20:0/16:0/a-13:0) (SMP0103783, PW104823)